Flagellar assembly - Vibrio sp. NTOU-M3
KEGG pathway vio02040
Organism: Vibrio sp. NTOU-M3 (Prokaryotes > Bacteria > other Gammaproteobacteria > Vibrio)
The steps and any description are KEGG's general ones. This genome's genes are matched to them by orthology.
Only part of this genome's gene assignments is listed here.
Class: Cellular Processes > Cell motility

[Genes]
- flgB (AB2S62_03895): flagellar basal-body rod protein FlgB [K02387]
- flgC (AB2S62_03900): flagellar basal-body rod protein FlgC [K02388]
- flgD (AB2S62_03905): flagellar basal-body rod modification protein FlgD [K02389]
- flgE (AB2S62_03910): flagellar hook protein FlgE [K02390]
- flgG (AB2S62_03920): flagellar basal-body rod protein FlgG [K02392]
- flgH (AB2S62_03925): flagellar L-ring protein FlgH [K02393]
- flgJ (AB2S62_03935): peptidoglycan hydrolase FlgJ [K02395]
- flgK (AB2S62_03940): flagellar hook-associated protein 1 [K02396]
- flgL (AB2S62_03945): flagellar hook-associated protein 3 FlgL [K02397]
- flgM (AB2S62_03875): negative regulator of flagellin synthesis FlgM [K02398]
- flhA (AB2S62_09960): flagellar biosynthesis protein FlhA [K02400]
- flhB (AB2S62_10115): flagellar biosynthesis protein FlhB [K02401]
- AB2S62_03955: flagellin [K02406]
- AB2S62_03960: flagellin [K02406]
- fliD (AB2S62_10215): flagellar hook-associated protein 2 [K02407]
- fliE (AB2S62_10185): flagellar hook-basal body complex protein FliE [K02408]
- fliF (AB2S62_10180): flagellar M-ring protein FliF [K02409]
- fliG (AB2S62_10175): flagellar motor switch protein FliG [K02410]
- fliH (AB2S62_10170): flagellar assembly protein FliH [K02411]
- fliI (AB2S62_10165): (GenBank) flagellar protein export ATPase FliI [K02412; EC 7.4.2.8]
- fliJ (AB2S62_10160): flagellar protein FliJ [K02413]
- fliM (AB2S62_10145): flagellar motor switch protein FliM [K02416]
- fliN (AB2S62_10140): flagellar motor switch protein FliN [K02417]
- fliO (AB2S62_10135): flagellar protein FliO/FliZ [K02418]
- fliP (AB2S62_10130): flagellar biosynthesis protein FliP [K02419]
- fliQ (AB2S62_10125): flagellar biosynthesis protein FliQ [K02420]
- fliR (AB2S62_10120): flagellar biosynthesis protein FliR [K02421]
- fliS (AB2S62_10205): flagellar secretion chaperone FliS [K02422]
- pomA (AB2S62_10675): chemotaxis protein MotA [K02556]
- rpoD (AB2S62_12385): RNA polymerase primary sigma factor [K03086]
- flgP (AB2S62_03865): outer membrane protein FlgP [K09860]
- AB2S62_03860: FlgO family outer membrane protein [K24344]
